One subsystem of Path2Models BMID000000141407, a genome-scale metabolic model of Nitrosomonas europaea (strain ATCC 19718 / NBRC 14298): 7 reactions and 6 genes.
The model assigns no subsystems; reactions are grouped by the KEGG pathway of their KEGG reaction, so a group may be only a fragment of its pathway. Arrows are two-way because the pipeline did not curate directions.

reaction | equation | compartment | EC | gene rule | PMID
CTP:3-deoxy-D-manno-octulosonate cytidylyltransferase | H(+) + diphosphate(3-) + CMP-3-deoxy-D-manno-octulosonate <=> CTP(3-) + 3-deoxy-D-manno-octulosonate | intracellular | 2.7.7.38 | NE1686 or MetaCyc_GJNO_1717_MONOMER | -
ATP:2,3,2',3'-tetrakis(3-hydroxytetradecanoyl)-D-glucosaminyl-beta-D-1,6-glucosaminyl-alpha-phosphate 4-O'-phosphotransferase | H(+) + lipid IVA(4-) + ADP <=> lipid A disaccharide + ATP | intracellular | 2.7.1.130 | NE2164 or MetaCyc_GJNO_2205_MONOMER | -
UDP-2,3-bis(3-hydroxytetradecanoyl)glucosamine:2,3-bis-(3-hydroxytetradecanoyl)-alpha-D-glucosaminyl-1-phosphate 2,3-bis(3-hydroxytetradecanoyl)-glucosaminyltransferase | H(+) + lipid A disaccharide + UDP <=> UDP-2,3-bis(3-hydroxytetradecanoyl)-D-glucosamine(2-) + lipid X(2-) | intracellular | 2.4.1.182 | - | -
UDP-2,3-bis[(3R)-3-hydroxymyristoyl]-alpha-D-glucosamine 2,3-bis[(3R)-3-hydroxymyristoyl]-beta-D-glucosaminyl 1-phosphate phosphohydrolase | 2 H(+) + lipid X(2-) + UMP(2-) <=> UDP-2,3-bis(3-hydroxytetradecanoyl)-D-glucosamine(2-) + H2O | intracellular | 3.6.1.54 | - | -
D-glycero-beta-D-manno-heptose 1,7-bisphosphate 7-phosphohydrolase | D-glycero-beta-D-manno-heptose 1,7-bisphosphate + H2O <=> D-glycero-beta-D-manno-heptose 1-phosphate + phosphate | intracellular | 3.1.3.82 | NE1185 or MetaCyc_GJNO_1210_MONOMER | -
D-glycero-alpha-D-manno-heptose 1,7-bisphosphate 7-phosphohydrolase | H2O + D-glycero-alpha-D-manno-heptose 1,7-bisphosphate <=> D-glycero-alpha-D-manno-heptose 1-phosphate + phosphate | intracellular | 3.1.3.83 | NE1185 | -
UDP-3-O-[(3R)-3-hydroxymyristoyl]-N-acetylglucosamine amidohydrolase | H2O + UDP-3-O-[(3R)-3-hydroxytetradecanoyl]-N-acetyl-alpha-D-glucosamine <=> UDP-3-O-[(3R)-3-hydroxytetradecanoyl]-D-glucosamine(1-) + acetate | intracellular | 3.5.1.108 | - | -

Genes: NE1686, MetaCyc_GJNO_1717_MONOMER, NE2164, MetaCyc_GJNO_2205_MONOMER, NE1185, MetaCyc_GJNO_1210_MONOMER

Subsystem: Lipopolysaccharide biosynthesis